matlab (sysbiolux/ISB705MetabolicNetworkModeling): ROS detoxification
Organism: Homo sapiens
7 reactions and 4 genes.

reaction | equation | compartment | EC | gene rule | PMID
Catalase | 2 Hydrogen Peroxide => 2 H2O + Oxygen | mitochondrion | 1.11.1.6 | CAT | 1657986, 3755525
Superoxide Dismutase, Extracellular | 2 H+ + 2 Superoxide => Hydrogen Peroxide + Oxygen | extracellular space | 1.15.1.1 | SOD3 | 12126755, 3476950, 9228011
Superoxide Dismutase | 2 H+ + 2 Superoxide => Oxygen + Hydrogen Peroxide | mitochondrion | 1.15.1.1 | SOD2 | 12649272, 9376114
Superoxide Dismutase, Nuclear | 2 H+ + 2 Superoxide => Hydrogen Peroxide + Oxygen | nucleus | 1.15.1.1 | SOD1 | 1332049, 3889846
Superoxide Dismutase, Peroxisome | 2 H+ + 2 Superoxide => Oxygen + Hydrogen Peroxide | peroxisome | 1.15.1.1 | SOD1 | 1332049, 3889846
Superoxide Dismutase | 2 H+ + 2 Superoxide => Oxygen + Hydrogen Peroxide | cytosol | 1.15.1.1 | SOD1 | 1332049, 3889846
Catalase | 2 Hydrogen Peroxide => 2 H2O + Oxygen | endoplasmic reticulum | - | - | -